Pathway: Ribosome - Shewanella sp. W3-18-1
KEGG pathway shw03010
Organism: Shewanella sp. W3-18-1 (Prokaryotes > Bacteria > other Gammaproteobacteria > Shewanella)
Genes are placed on KEGG's reference pathway by orthology. The organism may not use every step.
Class: Genetic Information Processing > Translation

Genes:
  Sputw3181_1971: SSU ribosomal protein S1P [K02945]
  Sputw3181_2755: SSU ribosomal protein S2P [K02967]
  Sputw3181_0162: SSU ribosomal protein S3P [K02982]
  Sputw3181_0180: SSU ribosomal protein S4P [K02986]
  Sputw3181_0173: SSU ribosomal protein S5P [K02988]
  Sputw3181_3422: SSU ribosomal protein S6P [K02990]
  Sputw3181_0152: SSU ribosomal protein S7P [K02992]
  Sputw3181_0170: SSU ribosomal protein S8P [K02994]
  Sputw3181_3430: SSU ribosomal protein S9P [K02996]
  Sputw3181_0155: SSU ribosomal protein S10P [K02946]
  Sputw3181_0179: SSU ribosomal protein S11P [K02948]
  Sputw3181_0151: SSU ribosomal protein S12P [K02950]
  Sputw3181_0178: SSU ribosomal protein S13P [K02952]
  Sputw3181_0169: SSU ribosomal protein S14P [K02954]
  Sputw3181_1073: SSU ribosomal protein S15P [K02956]
  Sputw3181_2996: SSU ribosomal protein S16P [K02959]
  Sputw3181_0165: SSU ribosomal protein S17P [K02961]
  Sputw3181_3420: SSU ribosomal protein S18P [K02963]
  Sputw3181_0160: SSU ribosomal protein S19P [K02965]
  Sputw3181_3109: SSU ribosomal protein S20P [K02968]
  Sputw3181_3057: SSU ribosomal protein S21P [K02970]
  Sputw3181_0146: LSU ribosomal protein L1P [K02863]
  Sputw3181_0159: LSU ribosomal protein L2P [K02886]
  Sputw3181_0156: LSU ribosomal protein L3P [K02906]
  Sputw3181_0157: LSU ribosomal protein L4P [K02926]
  Sputw3181_0168: LSU ribosomal protein L5P [K02931]
  Sputw3181_0171: LSU ribosomal protein L6P [K02933]
  Sputw3181_0148: LSU ribosomal protein L12P [K02935]
  Sputw3181_3419: LSU ribosomal protein L9P [K02939]
  Sputw3181_0147: LSU ribosomal protein L10P [K02864]
  Sputw3181_0145: LSU ribosomal protein L11P [K02867]
  Sputw3181_3431: LSU ribosomal protein L13P [K02871]
  Sputw3181_0166: LSU ribosomal protein L14P [K02874]
  Sputw3181_0175: LSU ribosomal protein L15P [K02876]
  Sputw3181_0163: LSU ribosomal protein L16P [K02878]
  Sputw3181_0182: LSU ribosomal protein L17P [K02879]
  Sputw3181_0172: LSU ribosomal protein L18P [K02881]
  Sputw3181_2993: LSU ribosomal protein L19P [K02884]
  Sputw3181_1997: LSU ribosomal protein L20P [K02887]
  Sputw3181_3188: LSU ribosomal protein L21P [K02888]
  Sputw3181_0161: LSU ribosomal protein L22P [K02890]
  Sputw3181_0158: LSU ribosomal protein L23P [K02892]
  Sputw3181_0167: LSU ribosomal protein L24P [K02895]
  Sputw3181_2113: LSU ribosomal protein L25P [K02897]
  Sputw3181_3187: LSU ribosomal protein L27P [K02899]
  Sputw3181_0339: LSU ribosomal protein L28P [K02902]
  Sputw3181_0164: LSU ribosomal protein L29P [K02904]
  Sputw3181_0174: LSU ribosomal protein L30P [K02907]
  Sputw3181_3619: LSU ribosomal protein L31P [K02909]
  Sputw3181_2444: LSU ribosomal protein L32P [K02911]
  Sputw3181_0340: LSU ribosomal protein L33P [K02913]
  Sputw3181_4095: LSU ribosomal protein L34P [K02914]
  Sputw3181_1996: LSU ribosomal protein L35P [K02916]
  Sputw3181_0177: LSU ribosomal protein L36P [K02919]
  Sputw3181_R0106: 16S ribosomal RNA [K01977]
  Sputw3181_R0118: 16S ribosomal RNA [K01977]
  Sputw3181_R0130: 16S ribosomal RNA [K01977]
  Sputw3181_R0012: 16S ribosomal RNA [K01977]
  Sputw3181_R0008: 16S ribosomal RNA [K01977]
  Sputw3181_R0126: 16S ribosomal RNA [K01977]
  Sputw3181_R0059: 16S ribosomal RNA [K01977]
  Sputw3181_R0001: 16S ribosomal RNA [K01977]
  Sputw3181_R0002: 23S ribosomal RNA [K01980]
  Sputw3181_R0129: 23S ribosomal RNA [K01980]
  Sputw3181_R0062: 23S ribosomal RNA [K01980]
  Sputw3181_R0009: 23S ribosomal RNA [K01980]
  Sputw3181_R0015: 23S ribosomal RNA [K01980]
  Sputw3181_R0105: 23S ribosomal RNA [K01980]
  Sputw3181_R0115: 23S ribosomal RNA [K01980]
  Sputw3181_R0125: 23S ribosomal RNA [K01980]
  Sputw3181_R0003: 5S ribosomal RNA [K01985]
  Sputw3181_R0128: 5S ribosomal RNA [K01985]
  Sputw3181_R0010: 5S ribosomal RNA [K01985]
  Sputw3181_R0114: 5S ribosomal RNA [K01985]
  Sputw3181_R0016: 5S ribosomal RNA [K01985]
  Sputw3181_R0112: 5S ribosomal RNA [K01985]
  Sputw3181_R0063: 5S ribosomal RNA [K01985]
  Sputw3181_R0124: 5S ribosomal RNA [K01985]
  Sputw3181_R0104: 5S ribosomal RNA [K01985]
